Biotin metabolism in Coxiella burnetii RSA 331
Subsystem of 360115.5 (emmamglass/PATHGENN), a genome-scale metabolic model of Coxiella burnetii RSA 331. It holds 7 reactions and 7 genes.
The model file names no subsystems; reactions are grouped by the subsystem or pathway that their identifiers have in BiGG, VMH, KEGG or MetaCyc, so a group may be only a fragment of its pathway.
Identifiers like cbu:CBU_1002 are KEGG genes, often of other species, which seem to stand in for this genome's matching genes.

reaction | equation | compartment | EC | gene rule | PMID
Biotin:CoA ligase (AMP-forming) | BIOT + ATP → Biotinyl-5-AMP + PPi | cytosol | 6.2.1.11, 6.3.4.10, 6.3.4.11 | cbu:CBU_1002 | -
Biotinyl-5'-AMP:apo-[carboxylase] ligase (AMP-forming) | Apo-[carboxylase] + Biotinyl-5-AMP ⇌ Holo-[carboxylase] + AMP + 2 H+ | cytosol | 6.3.4.10, 6.3.4.11, 6.3.4.15 | cbu:CBU_1002 | -
S-Adenosyl-L-Methionine:Malonyl-Coa O-Methyltransferase | S-Adenosyl-L-methionine + Malonyl-CoA ⇌ Malonyl-CoA methyl ester + S-Adenosyl-homocysteine | cytosol | 2.1.1.197 | cbs:COXBURSA331_A0573 or cbs:COXBURSA331_A0936 | -
6-Carboxyhexanoyl-Coa:L-Alanine C-Carboxyhexanoyltransferase (Decarboxylating) | Pimeloyl-CoA + L-Alanine + H+ ⇌ 8-Amino-7-oxononanoate + CoA + CO2 | cytosol | 2.3.1.47 | cbu:CBU_1006 | -
7,8-diaminonanoate transaminase | S-Adenosyl-L-methionine + 8-Amino-7-oxononanoate ⇌ 7-8-Diaminononanoate + S-Adenosyl-4-methylthio-2-oxobutanoate | cytosol | 2.6.1.62 | cbu:CBU_1008 | -
7,8-Diaminononanoate:carbon-dioxide cyclo-ligase | ATP + CO2 + 7-8-Diaminononanoate → Dethiobiotin + ADP + Phosphate + 3 H+ | cytosol | 6.3.3.3 | sgl:SG1466 | -
Pimelyl-[Acyl-Carrier Protein] Methyl Ester Hydrolase | O-[S-(6-methoxycarbonylhexanoyl)pantetheine-4'-phosphoryl]-L-serine(1-) residue + H2O ⇌ 7-Hydroxy-7-oxoheptanoyl-[acyl-carrier protein] + Methanol | cytosol | 3.1.1.85 | cbu:CBU_1005 | -

Genes: cbu:CBU_1008, sgl:SG1466, cbu:CBU_1002, cbs:COXBURSA331_A0573, cbs:COXBURSA331_A0936, cbu:CBU_1006, cbu:CBU_1005